DNA replication - Wolbachia endosymbiont of Drosophila santomea
KEGG pathway wer03030
Organism: Wolbachia endosymbiont of Drosophila santomea (Prokaryotes > Bacteria > Alphaproteobacteria > Wolbachia)
Derived from the reference map by orthology, which does not show that the pathway is active here.
Only part of this genome's gene assignments is listed here.
Class: Genetic Information Processing > Replication and repair

[Genes]
* wSan_05170: DNA ligase, NAD-dependent [K01972; EC 6.5.1.2]
* dnaB (wSan_02730): Replicative DNA helicase [K02314; EC 5.6.2.3]
* wSan_11050: DnaB domain protein [K02314; EC 5.6.2.3]
* dnaG (wSan_02680): DNA primase [K02316; EC 2.7.7.101]
* dnaE (wSan_05190): DNA polymerase III, alpha subunit [K02337; EC 2.7.7.7]
* dnaN (wSan_07600): DNA polymerase III, beta subunit [K02338; EC 2.7.7.7]
* wSan_02820: DNA polymerase III, delta subunit, putative [K02340; EC 2.7.7.7]
* wSan_05510: DNA polymerase III, delta' subunit, putative [K02341; EC 2.7.7.7]
* dnaQ (wSan_00910): DNA polymerase III, epsilon subunit [K02342; EC 2.7.7.7]
* dnaX (wSan_07550): DNA polymerase III, gamma and tau subunits [K02343; EC 2.7.7.7]
* ssb (wSan_05150): single-strand DNA-binding protein [K03111]
* rnhA (wSan_02270): Ribonuclease H [K03469; EC 3.1.26.4]
* rnhB (wSan_07910): Ribonuclease HII [K03470; EC 3.1.26.4]
